Pathway: Biosynthesis of secondary metabolites - Dechloromonas aquae (part 2 of 2)
KEGG pathway daj01110
Organism: Dechloromonas aquae (Prokaryotes > Bacteria > Betaproteobacteria > Dechloromonas)
The steps and any description are KEGG's general ones. This genome's genes are matched to them by orthology.
Only part of this genome's gene assignments is listed here.

Further reactions
  2,5-Diamino-6-(5-phospho-D-ribosylamino)pyrimidin-4(3H)-one <=> 5-Amino-6-(5'-phosphoribosylamino)uracil. 2,5-Diamino-6-(5-phospho-D-ribosylamino)pyrimidin-4(3H)-one + H2O <=> 5-Amino-6-(5'-phosphoribosylamino)uracil + Ammonia (R03459, EC 3.5.4.26). Catalysed by diaminohydroxyphosphoribosylaminopyrimidine deaminase / 5-amino-6-(5-phosphoribosylamino)uracil reductase: ribD (VX159_13135).
  5-Amino-6-(5'-phosphoribosylamino)uracil <=> 5-Amino-6-(5'-phospho-D-ribitylamino)uracil. 5-Amino-6-(5'-phospho-D-ribitylamino)uracil + NADP+ <=> 5-Amino-6-(5'-phosphoribosylamino)uracil + NADPH + H+ (R03458, EC 1.1.1.193). Catalysed by diaminohydroxyphosphoribosylaminopyrimidine deaminase / 5-amino-6-(5-phosphoribosylamino)uracil reductase: ribD.
  D-Ribulose 5-phosphate <=> L-3,4-Dihydroxybutan-2-one 4-phosphate. D-Ribulose 5-phosphate <=> L-3,4-Dihydroxybutan-2-one 4-phosphate + Formate (R07281, EC 4.1.99.12). Catalysed by 3,4-dihydroxy 2-butanone 4-phosphate synthase / GTP cyclohydrolase II: ribBA.
  5-Amino-6-(1-D-ribitylamino)uracil + L-3,4-Dihydroxybutan-2-one 4-phosphate <=> 6,7-Dimethyl-8-(D-ribityl)lumazine. 5-Amino-6-(1-D-ribitylamino)uracil + L-3,4-Dihydroxybutan-2-one 4-phosphate <=> 6,7-Dimethyl-8-(D-ribityl)lumazine + 2 H2O + Orthophosphate (R04457, EC 2.5.1.78). Catalysed by 6,7-dimethyl-8-ribityllumazine synthase: ribH (VX159_02035).
  Demethylmenaquinol <=> Menaquinol. Demethylmenaquinol + S-Adenosyl-L-methionine <=> Menaquinol + S-Adenosyl-L-homocysteine (R09736, EC 2.1.1.163). Catalysed by demethylmenaquinone methyltransferase / 2-methoxy-6-polyprenyl-1,4-benzoquinol methylase: ubiE.
  D-Mannose 6-phosphate <=> D-Mannose 1-phosphate (R01818, EC 5.4.2.8). Catalysed by phosphomannomutase / phosphoglucomutase: VX159_03740.
  Uroporphyrinogen III <=> Precorrin 2. 2 S-Adenosyl-L-methionine + Uroporphyrinogen III <=> 2 S-Adenosyl-L-homocysteine + Precorrin 2 (R03194, EC 2.1.1.107). Catalysed by uroporphyrin-III C-methyltransferase: cobA (VX159_07380), cobA (VX159_12320).
  Anthraniloyl-CoA <=> 2-Methylquinolin-4-ol. Anthraniloyl-CoA + 2 Malonyl-CoA <=> 2-Methylquinolin-4-ol + 3 CO2 + 3 CoA (R12049, EC 2.3.1.-). Catalysed by acyl carrier protein: acpP (VX159_06770).
  Indoleglycerol phosphate <=> Indole. Indoleglycerol phosphate <=> Indole + D-Glyceraldehyde 3-phosphate (R02340, EC 4.2.1.20). Catalysed by tryptophan synthase alpha chain: trpA.
  L-Methionine <=> S-Adenosyl-L-methionine. Orthophosphate + Diphosphate + S-Adenosyl-L-methionine <=> ATP + L-Methionine + H2O (R00177, EC 2.5.1.6). Catalysed by S-adenosylmethionine synthetase: metK (VX159_14985).
  L-Arogenate <=> L-Phenylalanine. L-Arogenate <=> L-Phenylalanine + H2O + CO2 (R00691, EC 4.2.1.51). Catalysed by chorismate mutase / prephenate dehydratase: pheA.
  L-Glutamate + L-Cysteine => gamma-L-Glutamyl-L-cysteine. ATP + L-Glutamate + L-Cysteine <=> ADP + Orthophosphate + gamma-L-Glutamyl-L-cysteine (R00894, EC 6.3.2.2). Catalysed by glutamate---cysteine ligase: gshA (VX159_16010).
  trans,trans-Farnesyl diphosphate <=> di-trans,poly-cis-Undecaprenyl diphosphate. trans,trans-Farnesyl diphosphate + 8 Isopentenyl diphosphate <=> di-trans,poly-cis-Undecaprenyl diphosphate + 8 Diphosphate (R06447, EC 2.5.1.31). Catalysed by undecaprenyl diphosphate synthase: uppS (VX159_09840).
  trans,trans-Farnesyl diphosphate <=> all-trans-Octaprenyl diphosphate. trans,trans-Farnesyl diphosphate + 5 Isopentenyl diphosphate <=> all-trans-Octaprenyl diphosphate + 5 Diphosphate (R09248, EC 2.5.1.90). Catalysed by octaprenyl-diphosphate synthase: ispB (VX159_12680).
  S-Farnesyl protein <=> Protein C-terminal S-farnesyl-L-cysteine. S-Farnesyl protein + H2O <=> Protein C-terminal S-farnesyl-L-cysteine + Peptide (R09845, EC 3.4.24.84). Catalysed by STE24 endopeptidase: VX159_10825.
  Acyl-carrier protein + Malonyl-CoA <=> Malonyl-[acyl-carrier protein]. Malonyl-CoA + Acyl-carrier protein <=> CoA + Malonyl-[acyl-carrier protein] (R01626, EC 2.3.1.39). Catalysed by [acyl-carrier-protein] S-malonyltransferase: fabD (VX159_06760).
  Acetyl-CoA <=> Malonyl-CoA. ATP + Acetyl-CoA + HCO3- <=> ADP + Orthophosphate + Malonyl-CoA (R00742, EC 6.4.1.2). Catalysed by acetyl-CoA carboxylase, biotin carboxylase subunit: accC (VX159_00150); acetyl-CoA carboxylase carboxyl transferase subunit alpha: VX159_11330; acetyl-CoA carboxylase carboxyl transferase subunit beta: accD (VX159_04730); acetyl-CoA carboxylase biotin carboxyl carrier protein: accB (VX159_00140).
  Acetate <=> Acetyl-CoA. ATP + Acetate + CoA <=> AMP + Diphosphate + Acetyl-CoA (R00235, EC 6.2.1.1). Catalysed by acetyl-CoA synthetase: acs (VX159_09580).
  Malonyl-CoA <=> Dodecanoyl-[acyl-carrier protein]. Malonyl-CoA + Acetyl-CoA <=> Dodecanoyl-[acyl-carrier protein] (R11671). Catalysed by 3-oxoacyl-[acyl-carrier protein] reductase: fabG (VX159_06765); enoyl-[acyl-carrier protein] reductase I: fabI (VX159_06490), fabI (VX159_07885); [acyl-carrier-protein] S-malonyltransferase: fabD.
  Pyruvate <=> Phosphoenolpyruvate. ATP + Pyruvate + H2O <=> AMP + Phosphoenolpyruvate + Orthophosphate (R00199, EC 2.7.9.2). Catalysed by pyruvate, water dikinase: ppsA (VX159_08330).
  Pyruvate <=> Phosphoenolpyruvate. ATP + Pyruvate <=> ADP + Phosphoenolpyruvate (R00200, EC 2.7.1.40). Catalysed by pyruvate kinase: pyk (VX159_02900).
  Pyruvate <=> Acetyl-CoA. Pyruvate + CoA + NAD+ <=> Acetyl-CoA + CO2 + NADH + H+ (R00209, EC 1.2.1.104). Catalysed by pyruvate dehydrogenase E1 component: aceE (VX159_01150); dihydrolipoyl dehydrogenase: lpdA; pyruvate dehydrogenase E2 component (dihydrolipoyllysine-residue acetyltransferase): aceF (VX159_01145).
  L-Tyrosine <=> 3-(4-Hydroxyphenyl)pyruvate. L-Tyrosine + 2-Oxoglutarate <=> 3-(4-Hydroxyphenyl)pyruvate + L-Glutamate (R00734, EC 2.6.1.9). Catalysed by histidinol-phosphate aminotransferase: hisC.
  Dimethylallyl diphosphate <=> tRNA containing 6-isopentenyladenosine. Dimethylallyl diphosphate + tRNA adenine <=> Diphosphate + tRNA containing 6-isopentenyladenosine (R01122, EC 2.5.1.75). Catalysed by tRNA dimethylallyltransferase: miaA (VX159_11975).
  Dimethylallyl diphosphate <=> 1-Hydroxy-2-methyl-2-butenyl 4-diphosphate. Dimethylallyl diphosphate + 2 Oxidized ferredoxin + H2O <=> 1-Hydroxy-2-methyl-2-butenyl 4-diphosphate + 2 Reduced ferredoxin + 2 H+ (R08210, EC 1.17.7.4). Catalysed by 4-hydroxy-3-methylbut-2-en-1-yl diphosphate reductase: ispH.
  2-Oxoglutarate <=> Succinyl-CoA. 2-Oxoglutarate + CoA + NAD+ <=> Succinyl-CoA + CO2 + NADH + H+ (R08549, EC 1.2.1.105). Catalysed by dihydrolipoyl dehydrogenase: lpdA; 2-oxoglutarate dehydrogenase E2 component (dihydrolipoamide succinyltransferase): odhB (VX159_10475).
  L-Glutamate <=> 2-Oxoglutarate. 2 L-Glutamate + NADP+ <=> L-Glutamine + 2-Oxoglutarate + NADPH + H+ (R00114, EC 1.4.1.13). Catalysed by glutamate synthase (NADPH) large chain: gltB (VX159_14815).
  L-Glutamate <=> L-Glutamyl 5-phosphate. ATP + L-Glutamate <=> ADP + L-Glutamyl 5-phosphate (R00239, EC 2.7.2.11). Catalysed by glutamate 5-kinase: proB (VX159_12900).
  L-Glutamate <=> N-Acetyl-L-glutamate. Acetyl-CoA + L-Glutamate <=> CoA + N-Acetyl-L-glutamate (R00259, EC 2.3.1.1). Catalysed by amino-acid N-acetyltransferase: argA (VX159_02950).
  N-Acetyl-L-glutamate <=> N-Acetyl-L-glutamate 5-phosphate. ATP + N-Acetyl-L-glutamate <=> ADP + N-Acetyl-L-glutamate 5-phosphate (R02649, EC 2.7.2.8). Catalysed by acetylglutamate kinase: argB (VX159_13010).
  Uroporphyrinogen I <=> Coproporphyrinogen I. Uroporphyrinogen I <=> Coproporphyrinogen I + 4 CO2 (R04972, EC 4.1.1.37). Catalysed by uroporphyrinogen decarboxylase: hemE.
  L-Serine <=> Pyruvate. L-Serine <=> Pyruvate + Ammonia (R00220, EC 4.3.1.19). Catalysed by threonine dehydratase: ilvA (VX159_00550).
  L-Serine <=> O-Phospho-L-serine. O-Phospho-L-serine + H2O <=> L-Serine + Orthophosphate (R00582, EC 3.1.3.3). Catalysed by phosphoserine phosphatase: serB (VX159_08875); phosphoserine / homoserine phosphotransferase: thrH.
  O-Phospho-L-serine <=> 3-Phosphonooxypyruvate. O-Phospho-L-serine + 2-Oxoglutarate <=> 3-Phosphonooxypyruvate + L-Glutamate (R04173, EC 2.6.1.52). Catalysed by phosphoserine aminotransferase: serC (VX159_08745).
  L-Homocysteine <=> L-Methionine. 5-Methyltetrahydrofolate + L-Homocysteine <=> Tetrahydrofolate + L-Methionine (R00946, EC 2.1.1.13). Catalysed by 5-methyltetrahydrofolate--homocysteine methyltransferase: metH (VX159_00045).
  2-(2'-Methylthio)ethylmalic acid <=> 3-(2'-Methylthio)ethylmalic acid (R08620, EC 4.2.1.170). Catalysed by 3-isopropylmalate/(R)-2-methylmalate dehydratase large subunit: leuC.
  2-Phospho-D-glycerate <=> Phosphoenolpyruvate. 2-Phospho-D-glycerate <=> Phosphoenolpyruvate + H2O (R00658, EC 4.2.1.11). Catalysed by enolase 1/2/3: eno (VX159_08100).
  2-Phospho-D-glycerate <=> 3-Phospho-D-glycerate (R01518, EC 5.4.2.12). Catalysed by 2,3-bisphosphoglycerate-independent phosphoglycerate mutase: gpmI (VX159_14680).
  Ammonia <=> L-Glutamine. L-Glutamine + H2O <=> L-Glutamate + Ammonia (R00256, EC 6.3.5.5). Catalysed by carbamoyl-phosphate synthase large subunit: carB; carbamoyl-phosphate synthase small subunit: carA.
  L-Proline <=> (S)-1-Pyrroline-5-carboxylate. L-Proline + NAD+ <=> (S)-1-Pyrroline-5-carboxylate + NADH + H+ (R01248, EC 1.5.1.2). Catalysed by pyrroline-5-carboxylate reductase: proC (VX159_01595).
  L-Proline <=> (S)-1-Pyrroline-5-carboxylate. L-Proline + NADP+ <=> (S)-1-Pyrroline-5-carboxylate + NADPH + H+ (R01251, EC 1.5.1.2). Catalysed by pyrroline-5-carboxylate reductase: proC.
  L-Proline <=> (S)-1-Pyrroline-5-carboxylate. L-Proline + Quinone <=> (S)-1-Pyrroline-5-carboxylate + Hydroquinone (R01253, EC 1.5.5.2). Catalysed by RHH-type transcriptional regulator, proline utilization regulon repressor / proline dehydrogenase / delta 1-pyrroline-5-carboxylate dehydrogenase: putA (VX159_02585).
  CDP-diacylglycerol <=> Phosphatidylserine. CDP-diacylglycerol + L-Serine <=> CMP + Phosphatidylserine (R01800, EC 2.7.8.8). Catalysed by CDP-diacylglycerol---serine O-phosphatidyltransferase: pssA (VX159_11560).
  Phosphatidylserine <=> Phosphatidylethanolamine. Phosphatidylserine <=> Phosphatidylethanolamine + CO2 (R02055, EC 4.1.1.65). Catalysed by phosphatidylserine decarboxylase: asd (VX159_10265).
  1,2-Diacyl-sn-glycerol <=> Phosphatidate. ATP + 1,2-Diacyl-sn-glycerol <=> ADP + Phosphatidate (R02240, EC 2.7.1.107). Catalysed by diacylglycerol kinase (ATP): VX159_13910.
  ADP <=> ATP. ATP + NDP <=> ADP + Nucleoside triphosphate (R00331, EC 2.7.4.6). Catalysed by nucleoside-diphosphate kinase: ndk (VX159_04460).
  N-Acetyl-L-glutamate 5-semialdehyde <=> N-Acetyl-L-glutamate 5-phosphate. N-Acetyl-L-glutamate 5-semialdehyde + Orthophosphate + NADP+ <=> N-Acetyl-L-glutamate 5-phosphate + NADPH + H+ (R03443, EC 1.2.1.38). Catalysed by N-acetyl-gamma-glutamyl-phosphate reductase: argC (VX159_08840).
  sn-Glycerol 3-phosphate <=> 1-Acyl-sn-glycerol 3-phosphate. Acyl phosphate + sn-Glycerol 3-phosphate <=> 1-Acyl-sn-glycerol 3-phosphate + Orthophosphate (R12241, EC 2.3.1.275). Catalysed by acyl phosphate:glycerol-3-phosphate acyltransferase: plsY (VX159_13600).
  D-Ribulose 5-phosphate <=> D-Xylulose 5-phosphate (R01529, EC 5.1.3.1). Catalysed by ribulose-phosphate 3-epimerase: rpe (VX159_03260).
  2-Polyprenyl-6-methoxy-1,4-benzoquinone <=> 2-Polyprenyl-3-methyl-6-methoxy-1,4-benzoquinone. 2-Polyprenyl-6-methoxy-1,4-benzoquinone + S-Adenosyl-L-methionine <=> 2-Polyprenyl-3-methyl-6-methoxy-1,4-benzoquinone + S-Adenosyl-L-homocysteine (R08774). Catalysed by demethylmenaquinone methyltransferase / 2-methoxy-6-polyprenyl-1,4-benzoquinol methylase: ubiE.
  D-Fructose 1,6-bisphosphate <=> Glycerone phosphate + D-Glyceraldehyde 3-phosphate (R01068, EC 4.1.2.13). Catalysed by fructose-bisphosphate aldolase, class II: fba (VX159_02895).
  D-Glyceraldehyde 3-phosphate <=> Glycerone phosphate (R01015, EC 5.3.1.1). Catalysed by triosephosphate isomerase (TIM): tpiA (VX159_05005).
  D-Glyceraldehyde 3-phosphate <=> 3-Phospho-D-glyceroyl phosphate. D-Glyceraldehyde 3-phosphate + Orthophosphate + NAD+ <=> 3-Phospho-D-glyceroyl phosphate + NADH + H+ (R01061, EC 1.2.1.12). Catalysed by glyceraldehyde 3-phosphate dehydrogenase (phosphorylating): gap (VX159_02920).
  D-Glyceraldehyde 3-phosphate + D-Fructose 6-phosphate <=> D-Erythrose 4-phosphate + D-Xylulose 5-phosphate. D-Fructose 6-phosphate + D-Glyceraldehyde 3-phosphate <=> D-Erythrose 4-phosphate + D-Xylulose 5-phosphate (R01067, EC 2.2.1.1). Catalysed by transketolase: tkt (VX159_02925).
  D-Glyceraldehyde 3-phosphate + Sedoheptulose 7-phosphate <=> D-Xylulose 5-phosphate + D-Ribose 5-phosphate. Sedoheptulose 7-phosphate + D-Glyceraldehyde 3-phosphate <=> D-Ribose 5-phosphate + D-Xylulose 5-phosphate (R01641, EC 2.2.1.1). Catalysed by transketolase: tkt.
  D-Ribose 5-phosphate <=> D-Ribulose 5-phosphate (R01056, EC 5.3.1.6). Catalysed by ribose 5-phosphate isomerase A: rpiA (VX159_02985).
  D-Glyceraldehyde 3-phosphate + Sedoheptulose 7-phosphate <=> D-Erythrose 4-phosphate + D-Fructose 6-phosphate. Sedoheptulose 7-phosphate + D-Glyceraldehyde 3-phosphate <=> D-Erythrose 4-phosphate + D-Fructose 6-phosphate (R08575, EC 2.2.1.2). Catalysed by transaldolase: tal (VX159_05190).
  D-Fructose 6-phosphate <=> D-Fructose 1,6-bisphosphate. D-Fructose 1,6-bisphosphate + H2O <=> D-Fructose 6-phosphate + Orthophosphate (R00762, EC 3.1.3.11). Catalysed by fructose-1,6-bisphosphatase I: VX159_02930.
  2-Oxoadipate <=> Glutaryl-CoA. 2-Oxoadipate + CoA + NAD+ <=> Glutaryl-CoA + CO2 + NADH + H+ (R01933, EC 1.2.1.-). Catalysed by dihydrolipoyl dehydrogenase: lpdA; 2-oxoglutarate dehydrogenase E2 component (dihydrolipoamide succinyltransferase): odhB.
  Indole <=> L-Tryptophan. L-Serine + Indole <=> L-Tryptophan + H2O (R00674, EC 4.2.1.20). Catalysed by tryptophan synthase alpha chain: trpA.
  S-Adenosyl-L-methionine <=> S-Adenosylmethioninamine. S-Adenosyl-L-methionine + H+ <=> S-Adenosylmethioninamine + CO2 (R00178, EC 4.1.1.50). Catalysed by S-adenosylmethionine decarboxylase: speD (VX159_12645).
  L-Arginine <=> Urea + L-Ornithine. L-Arginine + H2O <=> L-Ornithine + Urea (R00551, EC 3.5.3.1). Catalysed by arginase: rocF (VX159_05210).
  L-Arginine <=> Agmatine. L-Arginine <=> Agmatine + CO2 (R00566, EC 4.1.1.19). Catalysed by arginine decarboxylase: VX159_13215.
  D-Glucose 1-phosphate <=> alpha-D-Glucose 6-phosphate (R00959, EC 5.4.2.2). Catalysed by phosphomannomutase / phosphoglucomutase: VX159_03740.
  alpha-D-Glucose 6-phosphate <=> beta-D-Glucose 6-phosphate (R02739, EC 5.3.1.9). Catalysed by glucose-6-phosphate isomerase: pgi (VX159_13195).
  alpha-D-Glucose 6-phosphate <=> beta-D-Fructose 6-phosphate (R02740, EC 5.3.1.9). Catalysed by glucose-6-phosphate isomerase: pgi.
  alpha-D-Glucose 6-phosphate <=> D-Fructose 6-phosphate (R13199, EC 5.3.1.9). Catalysed by glucose-6-phosphate isomerase: pgi.
  D-Glucose 1-phosphate <=> D-Glucose 6-phosphate (R08639, EC 5.4.2.2). Catalysed by phosphomannomutase / phosphoglucomutase: VX159_03740.
  D-Glucose 6-phosphate <=> D-Fructose 6-phosphate (R00771, EC 5.3.1.9). Catalysed by glucose-6-phosphate isomerase: pgi.
  Succinate <=> Succinyl-CoA. ATP + Succinate + CoA <=> ADP + Orthophosphate + Succinyl-CoA (R00405, EC 6.2.1.5). Catalysed by succinyl-CoA synthetase alpha subunit: sucD (VX159_12430); succinyl-CoA synthetase beta subunit: sucC (VX159_12435).
  Succinate <=> Fumarate. Quinone + Succinate <=> Hydroquinone + Fumarate (R02164, EC 1.3.5.1). Catalysed by succinate dehydrogenase flavoprotein subunit: sdhA (VX159_10500); succinate dehydrogenase cytochrome b subunit: sdhC (VX159_10510); succinate dehydrogenase membrane anchor subunit: sdhD (VX159_10505).
  L-Threonine <=> 2-Oxobutanoate. L-Threonine <=> 2-Oxobutanoate + Ammonia (R00996, EC 4.3.1.19). Catalysed by threonine dehydratase: ilvA.
  Fe-coproporphyrin III <=> Coproporphyrin III. Fe-coproporphyrin III + 2 H+ <=> Coproporphyrin III + Fe2+ (R11329, EC 4.99.1.9). Catalysed by protoporphyrin/coproporphyrin ferrochelatase: hemH.
  Aminofructose 6-phosphate <=> Iminoerythrose 4-phosphate. Aminofructose 6-phosphate + D-Ribose 5-phosphate <=> Iminoerythrose 4-phosphate + Sedoheptulose 7-phosphate (R06590, EC 2.2.1.1). Catalysed by transketolase: tkt.
  AMP <=> ADP. ATP + AMP <=> 2 ADP (R00127, EC 2.7.4.3). Catalysed by adenylate kinase: adk (VX159_12145).
  IMP <=> 1-(5'-Phosphoribosyl)-5-formamido-4-imidazolecarboxamide. IMP + H2O <=> 1-(5'-Phosphoribosyl)-5-formamido-4-imidazolecarboxamide (R01127, EC 3.5.4.10). Catalysed by phosphoribosylaminoimidazolecarboxamide formyltransferase / IMP cyclohydrolase: purH (VX159_02735).
  IMP <=> Xanthosine 5'-phosphate. IMP + NAD+ + H2O <=> Xanthosine 5'-phosphate + NADH + H+ (R01130, EC 1.1.1.205). Catalysed by IMP dehydrogenase: guaB (VX159_07850).
  Xanthosine 5'-phosphate <=> Xanthine. Xanthosine 5'-phosphate + Diphosphate <=> Xanthine + 5-Phospho-alpha-D-ribose 1-diphosphate (R02142, EC 2.4.2.8). Catalysed by hypoxanthine phosphoribosyltransferase: VX159_02755.
  Xanthosine 5'-phosphate <=> Xanthosine. Xanthosine 5'-phosphate + H2O <=> Xanthosine + Orthophosphate (R02719, EC 3.1.3.5). Catalysed by 5'/3'-nucleotidase: surE (VX159_06150).
  Sulfate <=> Adenylyl sulfate. ATP + Sulfate <=> Diphosphate + Adenylyl sulfate (R00529, EC 2.7.7.4). Catalysed by sulfate adenylyltransferase subunit 2: cysD (VX159_10710).
  L-Asparagine <=> L-Aspartate. ATP + L-Aspartate + L-Glutamine + H2O <=> AMP + Diphosphate + L-Asparagine + L-Glutamate (R00578, EC 6.3.5.4). Catalysed by asparagine synthase (glutamine-hydrolysing): asnB (VX159_15420).
  Ethanol <=> Acetaldehyde. Ethanol + NAD+ <=> Acetaldehyde + NADH + H+ (R00754, EC 1.1.1.1). Catalysed by alcohol dehydrogenase, propanol-preferring: adhP (VX159_12595).
  5-Phosphoribosylamine <=> 5-Phospho-alpha-D-ribose 1-diphosphate. 5-Phosphoribosylamine + Diphosphate + L-Glutamate <=> L-Glutamine + 5-Phospho-alpha-D-ribose 1-diphosphate + H2O (R01072, EC 2.4.2.14). Catalysed by amidophosphoribosyltransferase: purF (VX159_04750).
  Butanoyl-CoA <=> Crotonoyl-CoA. Butanoyl-CoA + FAD <=> FADH2 + Crotonoyl-CoA (R01175, EC 1.3.8.1). Catalysed by butyryl-CoA dehydrogenase: VX159_15710.
  Apo-[acyl-carrier protein] <=> Acyl-carrier protein. CoA + Apo-[acyl-carrier protein] <=> Adenosine 3',5'-bisphosphate + Acyl-carrier protein (R01625, EC 2.7.8.7). Catalysed by holo-[acyl-carrier protein] synthase: acpS (VX159_06845).
  (S)-3-Hydroxybutanoyl-CoA <=> Acetoacetyl-CoA. (S)-3-Hydroxybutanoyl-CoA + NAD+ <=> Acetoacetyl-CoA + NADH + H+ (R01975, EC 1.1.1.35). Catalysed by 3-hydroxyacyl-CoA dehydrogenase / enoyl-CoA hydratase / 3-hydroxybutyryl-CoA epimerase: VX159_05765.
  (S)-3-Hydroxybutanoyl-CoA <=> Crotonoyl-CoA. (S)-3-Hydroxybutanoyl-CoA <=> Crotonoyl-CoA + H2O (R03026, EC 4.2.1.17). Catalysed by 3-hydroxyacyl-CoA dehydrogenase / enoyl-CoA hydratase / 3-hydroxybutyryl-CoA epimerase: VX159_05765.
  (S)-2-Methylbutanoyl-CoA <=> 2-Methylbut-2-enoyl-CoA. (S)-2-Methylbutanoyl-CoA + Acceptor <=> 2-Methylbut-2-enoyl-CoA + Reduced acceptor (R03172, EC 1.3.8.1). Catalysed by butyryl-CoA dehydrogenase: VX159_15710.
  5-Phosphoribosylamine <=> 5'-Phosphoribosylglycinamide. ATP + 5-Phosphoribosylamine + Glycine <=> ADP + Orthophosphate + 5'-Phosphoribosylglycinamide (R04144, EC 6.3.4.13). Catalysed by phosphoribosylamine---glycine ligase: purD (VX159_02730).
  5'-Phosphoribosylglycinamide <=> 5'-Phosphoribosyl-N-formylglycinamide. 10-Formyltetrahydrofolate + 5'-Phosphoribosylglycinamide <=> Tetrahydrofolate + 5'-Phosphoribosyl-N-formylglycinamide (R04325, EC 2.1.2.2). Catalysed by phosphoribosylglycinamide formyltransferase 1: purN (VX159_11945).
  5'-Phosphoribosyl-N-formylglycinamide <=> 2-(Formamido)-N1-(5'-phosphoribosyl)acetamidine. ATP + 5'-Phosphoribosyl-N-formylglycinamide + L-Glutamine + H2O <=> ADP + Orthophosphate + 2-(Formamido)-N1-(5'-phosphoribosyl)acetamidine + L-Glutamate (R04463, EC 6.3.5.3). Catalysed by phosphoribosylformylglycinamidine synthase: purL (VX159_08495).
  2-(Formamido)-N1-(5'-phosphoribosyl)acetamidine <=> Aminoimidazole ribotide. ATP + 2-(Formamido)-N1-(5'-phosphoribosyl)acetamidine <=> ADP + Orthophosphate + Aminoimidazole ribotide (R04208, EC 6.3.3.1). Catalysed by phosphoribosylformylglycinamidine cyclo-ligase: purM (VX159_11990).
  5-Carboxyamino-1-(5-phospho-D-ribosyl)imidazole <=> 1-(5-Phospho-D-ribosyl)-5-amino-4-imidazolecarboxylate (R07405, EC 5.4.99.18). Catalysed by 5-(carboxyamino)imidazole ribonucleotide mutase: purE (VX159_01180).
  1-(5'-Phosphoribosyl)-5-amino-4-(N-succinocarboxamide)-imidazole <=> 1-(5'-Phosphoribosyl)-5-amino-4-imidazolecarboxamide. 1-(5'-Phosphoribosyl)-5-amino-4-(N-succinocarboxamide)-imidazole <=> Fumarate + 1-(5'-Phosphoribosyl)-5-amino-4-imidazolecarboxamide (R04559, EC 4.3.2.2). Catalysed by adenylosuccinate lyase: purB (VX159_03795).
  1-(5'-Phosphoribosyl)-5-amino-4-imidazolecarboxamide <=> 1-(5'-Phosphoribosyl)-5-formamido-4-imidazolecarboxamide. 10-Formyltetrahydrofolate + 1-(5'-Phosphoribosyl)-5-amino-4-imidazolecarboxamide <=> Tetrahydrofolate + 1-(5'-Phosphoribosyl)-5-formamido-4-imidazolecarboxamide (R04560, EC 2.1.2.3). Catalysed by phosphoribosylaminoimidazolecarboxamide formyltransferase / IMP cyclohydrolase: purH.
  (2S,3S)-3-Hydroxy-2-methylbutanoyl-CoA <=> 2-Methylacetoacetyl-CoA. (2S,3S)-3-Hydroxy-2-methylbutanoyl-CoA + NAD+ <=> 2-Methylacetoacetyl-CoA + NADH + H+ (R04203, EC 1.1.1.35). Catalysed by 3-hydroxyacyl-CoA dehydrogenase / enoyl-CoA hydratase / 3-hydroxybutyryl-CoA epimerase: VX159_05765.
  (2S,3S)-3-Hydroxy-2-methylbutanoyl-CoA <=> 2-Methylbut-2-enoyl-CoA. (2S,3S)-3-Hydroxy-2-methylbutanoyl-CoA <=> 2-Methylbut-2-enoyl-CoA + H2O (R04204, EC 4.2.1.17). Catalysed by 3-hydroxyacyl-CoA dehydrogenase / enoyl-CoA hydratase / 3-hydroxybutyryl-CoA epimerase: VX159_05765.
  2-Octaprenyl-6-methoxy-1,4-benzoquinone <=> 2-Octaprenyl-3-methyl-6-methoxy-1,4-benzoquinone. 2-Octaprenyl-6-methoxy-1,4-benzoquinone + S-Adenosyl-L-methionine <=> 2-Octaprenyl-3-methyl-6-methoxy-1,4-benzoquinone + S-Adenosyl-L-homocysteine (R04990). Catalysed by demethylmenaquinone methyltransferase / 2-methoxy-6-polyprenyl-1,4-benzoquinol methylase: ubiE.
  2-Octaprenyl-3-methyl-5-hydroxy-6-methoxy-1,4-benzoquinone <=> Ubiquinone-8. 2-Octaprenyl-3-methyl-5-hydroxy-6-methoxy-1,4-benzoquinone + S-Adenosyl-L-methionine <=> Ubiquinone-8 + S-Adenosyl-L-homocysteine (R05614, EC 2.1.1.64). Catalysed by 2-polyprenyl-6-hydroxyphenyl methylase / 3-demethylubiquinone-9 3-methyltransferase: ubiG.
  UDP-glucose <=> D-Glucose 1-phosphate. UTP + D-Glucose 1-phosphate <=> Diphosphate + UDP-glucose (R00289, EC 2.7.7.9). Catalysed by UTP--glucose-1-phosphate uridylyltransferase: galU (VX159_09890).
  D-Fructose <=> D-Fructose 6-phosphate. ATP + D-Fructose <=> ADP + D-Fructose 6-phosphate (R00760, EC 2.7.1.4). Catalysed by fructokinase: VX159_15845.
  Prephytoene diphosphate <=> all-trans-Phytoene + Diphosphate (R07270, EC 2.5.1.32). Catalysed by 15-cis-phytoene synthase: hpnD.
  Enzyme N6-(dihydrolipoyl)lysine + NAD+ <=> Enzyme N6-(lipoyl)lysine + NADH + H+ (R07618, EC 1.8.1.4). Catalysed by dihydrolipoyl dehydrogenase: lpdA.

Other genes on the map
  plsX (VX159_06750): phosphate acyltransferase [K03621; EC 2.3.1.274]

Modules complete in this genome
  Valine/isoleucine biosynthesis, pyruvate => valine / 2-oxobutanoate => isoleucine (M00019)
  Cysteine biosynthesis, serine => cysteine (M00021)
  Shikimate pathway, phosphoenolpyruvate + erythrose-4P => chorismate (M00022)
  Tryptophan biosynthesis, chorismate => tryptophan (M00023)
  Phenylalanine biosynthesis, chorismate => phenylpyruvate => phenylalanine (M00024)
  Histidine biosynthesis, PRPP => histidine (M00026)
  Glyoxylate cycle (M00012)
  Ubiquinone biosynthesis, prokaryotes, chorismate (+ polyprenyl-PP) => ubiquinol (M00117)
  Heme biosynthesis, plants and bacteria, glutamate => heme (M00121)
  Leucine biosynthesis, 2-oxoisovalerate => 2-oxoisocaproate (M00432)
  dTDP-L-Rha biosynthesis, Glc-1P => dTDP-L-Rha (M00793)
